Energy Metabolism in Shewanella oneidensis
Subsystem of MR1 (Unsaif/metabolic_modelling_advancements), a genome-scale metabolic model of Shewanella oneidensis. It holds 4 reactions and 2 genes.
The model file names no subsystems; reactions are grouped by the subsystem or pathway that their identifiers have in BiGG, VMH, KEGG or MetaCyc, so a group may be only a fragment of its pathway.

- 3 H+ [cytosol] + NADH [cytosol] + Ubiquinone [cytosol] → NAD+ [cytosol] + 2 H+ [extracellular space] + Ubiquinol [cytosol]. NADH dehydrogenase, encoded by NP_719451.1.
- 4 H+ [cytosol] + 0.5 O2 [cytosol] + 2 Ferrocytochrome C [cytosol] → H2O [cytosol] + 2 H+ [periplasm] + 2 Ferricytochrome c [cytosol]. Cytochrome-c oxidase (2 protons translocated) periplasm (EC 1.9.3.1), no gene assigned.
- Ferrocytochrome c C42H53FeN8O6S2 + Ferricytochrome c ⇌ Ferricytochrome b + Ferrocytochrome C in the cytosol. Cytochrome b Cytochrome c electron transfer, encoded by NP_717778.1.
- Menaquinol 8 [cytosol] + 2 Ferricytochrome b [cytosol] → Menaquinone 8 [cytosol] + 2 H+ [periplasm] + 2 Ferrocytochrome c C42H53FeN8O6S2 [cytosol]. Cytochrome b Menaquinone oxidoreductase, no gene assigned.

Genes: NP_717778.1, NP_719451.1